Glycolysis / Gluconeogenesis in Thermus oshimai JL-2
Subsystem of Path2Models BMID000000142676, a genome-scale metabolic model of Thermus oshimai JL-2. It holds 34 reactions and 43 genes.
The model assigns no subsystems; reactions are grouped by the KEGG pathway of their KEGG reaction, so a group may be only a fragment of its pathway. Arrows are two-way because the pipeline did not curate directions.

1. D-fructose-1,6-bisphosphate D-glyceraldehyde-3-phosphate-lyase (glycerone-phosphate-forming) (MNXR2184_i), EC 4.1.2.13
   D-fructofuranose 1,6-bisphosphate(4-) <-> D-glyceraldehyde 3-phosphate + glycerone phosphate  (intracellular)
   Genes: fba or fbp or fba or THEOS_RS08640

2. D-glyceraldehyde-3-phosphate:NAD+ oxidoreductase (phosphorylating) (MNXR2549_i), EC 1.2.1.12, 1.2.1.13, 1.2.1.59
   H(+) + NADH(2-) + 3-phosphonato-D-glyceroyl phosphate(4-) <-> D-glyceraldehyde 3-phosphate + NAD(+) + phosphate  (intracellular)
   Genes: gap

3. D-glyceraldehyde-3-phosphate aldose-ketose-isomerase (MNXR5115_i), EC 5.3.1.1
   glycerone phosphate <-> D-glyceraldehyde 3-phosphate  (intracellular)
   Genes: tpiA

4. D-glyceraldehyde-3-phosphate:ferredoxin oxidoreductase (MNXR8399_i), EC 1.2.7.5, 1.2.7.6
   2 H(+) + 3-phospho-D-glycerate + 2 reduced ferredoxin <-> 2 oxidized ferredoxin + H2O + D-glyceraldehyde 3-phosphate  (intracellular)
   Genes: THEOS_RS01940 or THEOS_RS09165

5. D-glyceraldehyde-3-phosphate:NADP+ oxidoreductase (phosphorylating) (MNXR2550_i), EC 1.2.1.13, 1.2.1.59
   H(+) + 3-phosphonato-D-glyceroyl phosphate(4-) + NADPH <-> NADP(+) + D-glyceraldehyde 3-phosphate + phosphate  (intracellular)
   Genes: gap

6. D-glyceraldehyde 3-phosphate:NADP+ oxidoreductase (MNXR6972_i), EC 1.2.1.9
   H2O + NADP(+) + D-glyceraldehyde 3-phosphate <-> 2 H(+) + 3-phospho-D-glycerate + NADPH  (intracellular)
   Genes: THEOS_RS01940 or THEOS_RS09165

7. 2-Phospho-D-glycerate 2,3-phosphomutase (MNXR4195_i), EC 5.4.2.1, 5.4.2.4
   3-phospho-D-glycerate <-> 2-phospho-D-glycerate  (intracellular)
   Genes: THEOS_RS08700 or THEOS_RS09780 or THEOS_RS09950 or THEOS_RS11475 or THEOS_RS12155

8. 2-phospho-D-glycerate hydro-lyase (phosphoenolpyruvate-forming) (MNXR1898_i), EC 4.2.1.11
   H2O + phosphoenolpyruvate <-> 2-phospho-D-glycerate  (intracellular)
   Genes: eno

9. ATP:3-phospho-D-glycerate 1-phosphotransferase (MNXR4189_i), EC 2.7.2.3
   3-phosphonato-D-glyceroyl phosphate(4-) + ADP <-> 3-phospho-D-glycerate + ATP  (intracellular)
   Genes: THEOS_RS04580

10. pyruvate:ferredoxin 2-oxidoreductase (CoA-acetylating) (MNXR56605_i), EC 1.2.7.-, 1.2.7.1
   H(+) + CO(2) + reduced ferredoxin + acetyl-CoA(4-) <-> CoA + oxidized ferredoxin + pyruvate  (intracellular)
   Genes: lpdA or THEOS_RS04725 or pdhA or lpdA or THEOS_RS10385 or aceE or THEOS_RS10705 or nifJ

11. pyruvate:thiamin diphosphate acetaldehydetransferase (decarboxylating) (MNXR59103_i), EC 1.2.4.1, 2.2.1.6, 4.1.1.1
   H(+) + H(+) + pyruvate + Thiamine diphosphate <-> CO(2) + 2-Hydroxyethyl-ThPP  (intracellular)
   Genes: THEOS_RS04725 or pdhA or aceE or ilvN or ilvB or lpdA or lpdA or THEOS_RS10385 or THEOS_RS10705

12. R03270 (MNXR59470_i), EC 1.2.4.1
   H(+) + [Dihydrolipoyllysine-residue acetyltransferase] S-acetyldihydrolipoyllysine + Thiamine diphosphate <-> 2-Hydroxyethyl-ThPP + Enzyme N6-(lipoyl)lysine  (intracellular)
   Genes: THEOS_RS04725 or pdhA or aceE or lpdA or lpdA or THEOS_RS10385 or THEOS_RS10705

13. enzyme N6-(dihydrolipoyl)lysine:NAD+ oxidoreductase (MNXR60456_i), EC 1.8.1.4
   H(+) + NADH(2-) + Enzyme N6-(lipoyl)lysine <-> dihydrolipoylprotein + NAD(+)  (intracellular)
   Genes: lpdA or lpdA or THEOS_RS00055 or THEOS_RS00060 or odhB or THEOS_RS00680 or THEOS_RS10400 or THEOS_RS10405 or THEOS_RS04725 or pdhA or THEOS_RS10385 or aceE or THEOS_RS10705

14. acetyl-CoA:enzyme N6-(dihydrolipoyl)lysine S-acetyltransferase (MNXR15075_i), EC 2.3.1.12
   dihydrolipoylprotein + acetyl-CoA(4-) <-> CoA + [Dihydrolipoyllysine-residue acetyltransferase] S-acetyldihydrolipoyllysine  (intracellular)
   Genes: THEOS_RS10385 or THEOS_RS10705 or lpdA or THEOS_RS04725 or pdhA or lpdA or aceE

15. ATP:oxaloacetate carboxy-lyase (transphosphorylating;phosphoenolpyruvate-forming) (MNXR4383_i), EC 4.1.1.49
   CO(2) + ADP + phosphoenolpyruvate <-> ATP + oxaloacetate  (intracellular)
   Genes: pckA or THEOS_RS04395

16. GTP:oxaloacetate carboxy-lyase (adding GTP;phosphoenolpyruvate-forming) (MNXR55831_i), EC 4.1.1.32
   H(+) + oxaloacetate + GTP <-> CO(2) + GDP(2-) + phosphoenolpyruvate  (intracellular)
   Genes: pckA or THEOS_RS04395

17. ITP:oxaloacetate carboxy-lyase (adding ITP; phosphoenolpyruvate-forming) (MNXR57656_i), EC 4.1.1.32, 4.1.1.49
   H(+) + CO(2) + phosphoenolpyruvate + IDP <-> ITP(3-) + oxaloacetate  (intracellular)
   Genes: pckA or THEOS_RS04395

18. ATP:pyruvate 2-O-phosphotransferase (MNXR4545_i), EC 2.7.1.40
   pyruvate + ATP <-> H(+) + ADP + phosphoenolpyruvate  (intracellular)
   Genes: pyk or ndk or ppsA

19. ATP:D-fructose-6-phosphate 1-phosphotransferase (MNXR39694_i), EC 2.7.1.11
   H(+) + D-fructofuranose 1,6-bisphosphate(4-) + ADP <-> ATP + beta-D-fructofuranose 6-phosphate(2-)  (intracellular)
   Genes: pfkA or fbp or glpX or glpX

20. D-Fructose-1,6-bisphosphate 1-phosphohydrolase (MNXR39683_i), EC 3.1.3.11
   H2O + D-fructofuranose 1,6-bisphosphate(4-) <-> beta-D-fructofuranose 6-phosphate(2-) + phosphate  (intracellular)
   Genes: fbp or glpX or glpX or pfkA

21. alpha-D-Glucose 6-phosphate ketol-isomerase (MNXR35757_i), EC 5.3.1.9
   beta-D-fructofuranose 6-phosphate(2-) <-> alpha-D-glucose 6-phosphate(2-)  (intracellular)
   Genes: THEOS_RS00165

22. alpha-D-Glucose 1-phosphate 1,6-phosphomutase (MNXR34277_i), EC 5.4.2.10, 5.4.2.2, 5.4.2.5, 5.4.2.6, 5.4.2.8
   alpha-D-glucose 6-phosphate(2-) <-> alpha-D-glucose 1-phosphate(2-)  (intracellular)
   Genes: THEOS_RS10725

23. alpha-D-Glucose 6-phosphate ketol-isomerase (MNXR6501_i), EC 5.1.3.15, 5.3.1.9
   alpha-D-glucose 6-phosphate(2-) <-> beta-D-glucose 6-phosphate(2-)  (intracellular)
   Genes: THEOS_RS00165

24. D-glucose-6-phosphate aldose-ketose-isomerase (MNXR31472_i), EC 5.3.1.9
   beta-D-fructofuranose 6-phosphate(2-) <-> beta-D-glucose 6-phosphate(2-)  (intracellular)
   Genes: THEOS_RS00165

25. ATP:beta-D-glucose 6-phosphotransferase (MNXR5673_i), EC 2.7.1.1, 2.7.1.2
   H(+) + beta-D-glucose 6-phosphate(2-) + ADP <-> beta-D-glucose + ATP  (intracellular)
   Genes: THEOS_RS00730

26. Polyphosphate:D-glucose 6-phosphotransferase (MNXR14975_i), EC 2.7.1.63
   beta-D-glucose + an oligophosphate <-> an oligophosphate + beta-D-glucose 6-phosphate(2-)  (intracellular)
   Genes: THEOS_RS00730

27. Polyphosphate:D-glucose 6-phosphotransferase (MNXR14977_i), EC 2.7.1.63
   an oligophosphate + alpha-D-glucose <-> an oligophosphate + alpha-D-glucose 6-phosphate(2-)  (intracellular)
   Genes: THEOS_RS00730

28. ATP:alpha-D-glucose 6-phosphotransferase (MNXR14890_i), EC 2.7.1.1, 2.7.1.2
   H(+) + alpha-D-glucose 6-phosphate(2-) + ADP <-> ATP + alpha-D-glucose  (intracellular)
   Genes: THEOS_RS00730

29. alpha-D-Glucose 6-phosphate phosphohydrolase (MNXR14892_i), EC 3.1.3.9
   H2O + alpha-D-glucose 6-phosphate(2-) <-> phosphate + alpha-D-glucose  (intracellular)
   Genes: THEOS_RS00730

30. ADP:D-glucose 6-phosphotransferase (MNXR18584_i), EC 2.7.1.147
   H(+) + AMP + alpha-D-glucose 6-phosphate(2-) <-> ADP + alpha-D-glucose  (intracellular)
   Genes: THEOS_RS00730

31. ADP:D-glucose 6-phosphotransferase (MNXR18585_i), EC 2.7.1.147
   H(+) + AMP + beta-D-glucose 6-phosphate(2-) <-> beta-D-glucose + ADP  (intracellular)
   Genes: THEOS_RS00730

32. ADP:D-fructose-6-phosphate 1-phosphotransferase (MNXR39702_i), EC 2.7.1.146
   H(+) + AMP + D-fructofuranose 1,6-bisphosphate(4-) <-> ADP + beta-D-fructofuranose 6-phosphate(2-)  (intracellular)
   Genes: fbp or glpX or glpX or pfkA

33. Acetate:CoA ligase (AMP-forming) (MNXR453_i), EC 6.2.1.1
   diphosphate(3-) + AMP + acetyl-CoA(4-) <-> CoA + acetate + ATP  (intracellular)
   Genes: THEOS_RS04010 or acs or THEOS_RS06335 or THEOS_RS06340

34. Acetate:CoA ligase (ADP-forming) (MNXR9724_i), EC 6.2.1.13
   CoA + acetate + ATP <-> acetyl-CoA(4-) + ADP + phosphate  (intracellular)
   Genes: THEOS_RS04010 or acs or THEOS_RS06335 or THEOS_RS06340

Genes: fba, fbp, THEOS_RS08640, THEOS_RS04725, pdhA, aceE, ilvN, ilvB, lpdA, THEOS_RS10385, THEOS_RS10705, pyk, ndk, ppsA, eno, THEOS_RS08700, THEOS_RS09780, THEOS_RS09950, THEOS_RS11475, THEOS_RS12155, gap, tpiA, pfkA, glpX, THEOS_RS00165, THEOS_RS10725, THEOS_RS00730, THEOS_RS00055, THEOS_RS00060, odhB, THEOS_RS00680, THEOS_RS10400, THEOS_RS10405, THEOS_RS04580, pckA, THEOS_RS04395, THEOS_RS01940, THEOS_RS09165, THEOS_RS04010, acs, THEOS_RS06335, THEOS_RS06340, nifJ